TYR-DEG-4HPAC in an organism or community that the file does not name
Subsystem of filtered-Reactions.tbl (DriesClose/Validation-PaRMMoSaHN), a genome-scale metabolic model of an organism or community that the file does not name. It holds 18 reactions and 1 gene.

1. Tryptamine:oxygen oxidoreductase(deaminating)(flavin-containing) (rxn01564_c0), EC 1.4.3.4, 1.4.3.9
   H2O + O2 + Tryptamine => NH3 + H2O2 + Indoleacetaldehyde  (cytosol)
   Genes: KDHFCO_01795
   KEGG R02173; MetaNetX MNXR104952

2. Tyramine:oxygen oxidoreductase(deaminating)(flavin-containing) (rxn01715_c0), EC 1.4.3.4, 1.4.3.9
   H2O + O2 + Tyramine => NH3 + H2O2 + 4-Hydroxyphenylacetaldehyde  (cytosol)
   Genes: KDHFCO_01795
   KEGG R02382; MetaNetX MNXR104996

3. Aminoacetone:oxygen oxidoreductase(deaminating)(flavin-containing) (rxn01833_c0), EC 1.4.3.4, 1.4.3.9
   H2O + O2 + Aminoacetone => NH3 + H2O2 + 2-Oxopropanal  (cytosol)
   Genes: KDHFCO_01795
   KEGG R02529; MetaNetX MNXR95149

4. 4-[(1R)-2-Amino-1-hydroxyethyl]-1,2-benzenediol:oxygen oxidoreductase(deaminating)(flavin-containing) (rxn01836_c0), EC 1.4.3.4, 1.4.3.9
   H2O + O2 + Arterenol => NH3 + H2O2 + 3,4-Dihydroxymandelaldehyde  (cytosol)
   Genes: KDHFCO_01795
   KEGG R02532; MetaNetX MNXR94988

5. Phenethylamine:oxygen oxidoreductase (deaminating) (rxn01903_c0), EC 1.4.3.4, 1.4.3.9
   H2O + O2 + Phenethylamine => NH3 + H2O2 + alpha-Tolualdehyde  (cytosol)
   Genes: KDHFCO_01795
   KEGG R02613; MetaNetX MNXR102461

6. 5-Hydroxytryptamine:oxygen oxidoreductase(deaminating)(flavin-containing) (rxn02081_c0), EC 1.4.3.4, 1.4.3.9
   H2O + O2 + Serotonin => NH3 + H2O2 + 5-Hydroxyindoleacetaldehyde  (cytosol)
   Genes: KDHFCO_01795
   KEGG R02908; MetaNetX MNXR95082

7. 4-[(1R)-1-Hydroxy-2-(methylamino)ethyl]-1,2-benzenediol:oxygen oxidoreductase(deaminating)(flavin-containing) (rxn02087_c0), EC 1.4.3.4, 1.4.3.9
   H2O + O2 + L-Adrenaline => H2O2 + Methanamine + 3,4-Dihydroxymandelaldehyde  (cytosol)
   Genes: KDHFCO_01795
   KEGG R02919; MetaNetX MNXR107825

8. N-Acetylputrescine:oxygen oxidoreductase(deaminating)(flavin-containing) (rxn02826_c0), EC 1.4.3.4, 1.4.3.9
   H2O + O2 + N-Acetylputrescine => NH3 + H2O2 + N4-Acetylaminobutanal  (cytosol)
   Genes: KDHFCO_01795
   KEGG R04025; MetaNetX MNXR95900

9. 4-(2-Aminoethyl)-1,2-benzenediol:oxygen oxidoreductase(deaminating)(flavin-containing) (rxn02993_c0), EC 1.4.3.4, 1.4.3.9
   H2O + O2 + Dopamine => NH3 + H2O2 + Protocatechuatealdehyde  (cytosol)
   Genes: KDHFCO_01795
   KEGG R04300; MetaNetX MNXR94989

10. N-Methylhistamine:oxygen oxidoreductase (deaminating) (copper-containing) (rxn03195_c0), EC 1.4.3.4, 1.4.3.9
   H2O + O2 + 3-Methylhistamine => NH3 + H2O2 + Methylimidazoleacetaldehyde  (cytosol)
   Genes: KDHFCO_01795
   KEGG R04674; MetaNetX MNXR109037

11. 3-Methoxytyramine:oxygen oxidoreductase (deaminating) (copper-containing) (rxn03342_c0), EC 1.4.3.4, 1.4.3.9
   H2O + O2 + 3-Methoxytyramine => NH3 + H2O2 + 3-Methoxy-4-hydroxyphenylacetaldehyde  (cytosol)
   Genes: KDHFCO_01795
   KEGG R04890; MetaNetX MNXR94931

12. L-Normetanephrine:oxygen oxidoreductase (deaminating) (copper-containing) (rxn03345_c0), EC 1.4.3.4, 1.4.3.9
   H2O + O2 + L-Normetanephrine => NH3 + H2O2 + 3-Methoxy-4-hydroxyphenylglycolaldehyde  (cytosol)
   Genes: KDHFCO_01795
   KEGG R04893; MetaNetX MNXR109198

13. L-Metanephrine:oxygen oxidoreductase (deaminating) (flavin-containing) (rxn03346_c0), EC 1.4.3.4, 1.4.3.9
   H2O + O2 + L-Metanephrine => H2O2 + Methanamine + 3-Methoxy-4-hydroxyphenylglycolaldehyde  (cytosol)
   Genes: KDHFCO_01795
   KEGG R04894; MetaNetX MNXR109199

14. 3-Hydroxykynurenamine:oxygen oxidoreductase(deaminating)(flavin-containing) (rxn03358_c0), EC 1.4.3.4, 1.4.3.9
   O2 + 3-Hydroxykynurenamine => NH3 + H2O2 + Quinoline-4,8-diol  (cytosol)
   Genes: KDHFCO_01795
   KEGG R04907; MetaNetX MNXR94907

15. 5-Hydroxykynurenamine:oxygen oxidoreductase(deaminating)(flavin-containing) (rxn03359_c0), EC 1.4.3.4, 1.4.3.9
   O2 + 5-Hydroxykynurenamine => NH3 + H2O2 + Quinoline-4,6-diol  (cytosol)
   Genes: KDHFCO_01795

16. didemethylcitalopram:oxygen oxidoreductase(deaminating)(flavin-containing) (rxn11875_c0), EC 1.4.3.4, 1.4.3.9
   H2O + O2 + Didemethylcitalopram => NH3 + H2O2 + Citalopram aldehyde  (cytosol)
   Genes: KDHFCO_01795
   KEGG R08348; MetaNetX MNXR97217

17. Citalopram:oxygen oxidoreductase(deaminating)(flavin-containing) (rxn12038_c0), EC 1.4.3.4, 1.4.3.9
   H2O + O2 + Citalopram => H2O2 + Citalopram aldehyde + (CH3)2NH  (cytosol)
   Genes: KDHFCO_01795
   KEGG R08346; MetaNetX MNXR111897

18. Demethylcitalopram:oxygen oxidoreductase(deaminating)(flavin-containing) (rxn12039_c0), EC 1.4.3.4, 1.4.3.9
   H2O + O2 + Demethylcitalopram => H2O2 + Methanamine + Citalopram aldehyde  (cytosol)
   Genes: KDHFCO_01795
   KEGG R08347; MetaNetX MNXR111898